One subsystem of Path2Models BMID000000141118, a genome-scale metabolic model of Rhodoferax ferrireducens (strain DSM 15236 / ATCC BAA-621 / T118): 9 reactions and 9 genes.
The model assigns no subsystems; reactions are grouped by the KEGG pathway of their KEGG reaction, so a group may be only a fragment of its pathway. Arrows are two-way because the pipeline did not curate directions.

reaction | equation | compartment | EC | gene rule | PMID
D-glyceraldehyde-3-phosphate aldose-ketose-isomerase | glycerone phosphate <-> D-glyceraldehyde 3-phosphate | intracellular | 5.3.1.1 | Rfer_1491 or MetaCyc_GHU9_1501_MONOMER | -
1D-myo-Inositol 4-phosphate phosphohydrolase | H2O + 1D-myo-inositol 4-phosphate(2-) <-> myo-inositol + phosphate | intracellular | 3.1.3.25 | Rfer_2892 or MetaCyc_GHU9_1399_MONOMER | -
1D-myo-Inositol 3-phosphate phosphohydrolase | H2O + 1D-myo-inositol 3-phosphate(2-) <-> myo-inositol + phosphate | intracellular | 3.1.3.25 | Rfer_2892 or MetaCyc_GHU9_1399_MONOMER | -
1D-myo-Inositol 1-phosphate phosphohydrolase | H2O + 1D-myo-inositol 1-phosphate(2-) <-> myo-inositol + phosphate | intracellular | 3.1.3.25 | Rfer_2892 or MetaCyc_GHU9_2928_MONOMER | -
1-Phosphatidyl-D-myo-inositol inositolphosphohydrolase | H2O + a 1-phosphatidyl-1D-myo-inositol <-> 1,2-diacyl-sn-glycerol + 1D-myo-inositol 1-phosphate(2-) | intracellular | 3.1.4.3, 4.6.1.13 | Rfer_3735 or Rfer_3736 | -
1-Phosphatidyl-1D-myo-inositol-4,5-bisphosphate inositoltrisphosphohydrolase | H2O + 1-phosphatidyl-1D-myo-inositol 3,4-bisphosphate <-> H(+) + 1D-myo-inositol 1,4,5-trisphosphate + 1,2-diacyl-sn-glycerol | intracellular | 3.1.4.11 | - | -
1D-myo-inositol-3-phosphate lyase (isomerizing) | beta-D-glucose 6-phosphate(2-) <-> 1D-myo-inositol 3-phosphate(2-) | intracellular | 5.5.1.4 | - | -
3-Oxopropanoate:NAD+ oxidoreductase (decarboxylating, CoA-acetylating) | CoA + 3-oxopropanoate + NAD(+) <-> NADH(2-) + CO(2) + acetyl-CoA(4-) | intracellular | 1.2.1.-, 1.2.1.18, 1.2.1.27 | Rfer_0372 or MetaCyc_GHU9_374_MONOMER | -
3-Oxopropanoate:NADP+ oxidoreductase (decarboxylating, CoA-acetylating) | CO(2) + acetyl-CoA(4-) + NADPH <-> CoA + 3-oxopropanoate + NADP(+) | intracellular | 1.2.1.-, 1.2.1.18 | Rfer_0372 | -

Subsystem: Inositol phosphate metabolism